Achromobacter xylosoxidans GCA_010815595.1 (cristalzucsd/Achromobacter_xylosoxidans): Transport, Inner Membrane (part 2 of 2)
Organism: Achromobacter xylosoxidans
256 reactions and 210 genes.
The model file names no subsystems; reactions are grouped by the subsystem or pathway that their identifiers have in BiGG, VMH, KEGG or MetaCyc, so a group may be only a fragment of its pathway.

reaction | equation | compartment | EC | gene rule | PMID
2-Acyl-sn-glycero-3-phosphatidate (n-C14:0) transporter via facilitated diffusion (periplasm) | 2-tetradecanoyl-sn-glycerol 3-phosphate [periplasm] -> 2-tetradecanoyl-sn-glycerol 3-phosphate [cytoplasm] | several | - | G_NEV04095__46__1 | -
2-Acyl-sn-glycero-3-phosphoethanolamine (n-C18:1) transporter via facilitated diffusion (periplasm) | 2-Acyl-sn-glycero-3-phosphoethanolamine (n-C18:1) [periplasm] -> 2-Acyl-sn-glycero-3-phosphoethanolamine (n-C18:1) [cytoplasm] | several | - | G_NEV04095__46__1 | -
2-Acyl-sn-glycero-3-phosphoglycerol (n-C12:0) transporter via facilitated diffusion (periplasm) | 2-Acyl-sn-glycero-3-phosphoglycerol (n-C12:0) [periplasm] -> 2-Acyl-sn-glycero-3-phosphoglycerol (n-C12:0) [cytoplasm] | several | - | G_NEV04095__46__1 | -
2-Acyl-sn-glycero-3-phosphatidate (n-C18:1) transporter via facilitated diffusion (periplasm) | 2-octadec-11-enoyl-sn-glycerol 3-phosphate [periplasm] -> 2-octadec-11-enoyl-sn-glycerol 3-phosphate [cytoplasm] | several | - | G_NEV04095__46__1 | -
2-Acyl-sn-glycero-3-phosphatidate (n-C16:1) transporter via facilitated diffusion (periplasm) | 2-hexadec-9-enoyl-sn-glycerol 3-phosphate [periplasm] -> 2-hexadec-9-enoyl-sn-glycerol 3-phosphate [cytoplasm] | several | - | G_NEV04095__46__1 | -
2-Acyl-sn-glycero-3-phosphoethanolamine (n-C16:1) transporter via facilitated diffusion (periplasm) | 2-Acyl-sn-glycero-3-phosphoethanolamine (n-C16:1) [periplasm] -> 2-Acyl-sn-glycero-3-phosphoethanolamine (n-C16:1) [cytoplasm] | several | - | G_NEV04095__46__1 | -
2-Acyl-sn-glycero-3-phosphoethanolamine (n-C14:1) transporter via facilitated diffusion (periplasm) | 2-Acyl-sn-glycero-3-phosphoethanolamine (n-C14:1) [periplasm] -> 2-Acyl-sn-glycero-3-phosphoethanolamine (n-C14:1) [cytoplasm] | several | - | G_NEV04095__46__1 | -
2-Acyl-sn-glycero-3-phosphoethanolamine (n-C18:0) transporter via facilitated diffusion (periplasm) | 2-Acyl-sn-glycero-3-phosphoethanolamine (n-C18:0) [periplasm] -> 2-Acyl-sn-glycero-3-phosphoethanolamine (n-C18:0) [cytoplasm] | several | - | G_NEV04095__46__1 | -
2-Acyl-sn-glycero-3-phosphoethanolamine (n-C16:0) transporter via facilitated diffusion (periplasm) | 2-Acyl-sn-glycero-3-phosphoethanolamine (n-C16:0) [periplasm] -> 2-Acyl-sn-glycero-3-phosphoethanolamine (n-C16:0) [cytoplasm] | several | - | G_NEV04095__46__1 | -
2-Acyl-sn-glycero-3-phosphoethanolamine (n-C14:0) transporter via facilitated diffusion (periplasm) | 2-Acyl-sn-glycero-3-phosphoethanolamine (n-C14:0) [periplasm] -> 2-Acyl-sn-glycero-3-phosphoethanolamine (n-C14:0) [cytoplasm] | several | - | G_NEV04095__46__1 | -
2-Acyl-sn-glycero-3-phosphoglycerol (n-C16:0) transporter via facilitated diffusion (periplasm) | 2-Acyl-sn-glycero-3-phosphoglycerol (n-C16:0) [periplasm] -> 2-Acyl-sn-glycero-3-phosphoglycerol (n-C16:0) [cytoplasm] | several | - | G_NEV04095__46__1 | -
2-Acyl-sn-glycero-3-phosphoglycerol (n-C14:0) transporter via facilitated diffusion (periplasm) | 2-Acyl-sn-glycero-3-phosphoglycerol (n-C14:0) [periplasm] -> 2-Acyl-sn-glycero-3-phosphoglycerol (n-C14:0) [cytoplasm] | several | - | G_NEV04095__46__1 | -
2-Acyl-sn-glycero-3-phosphoglycerol (n-C18:1) transporter via facilitated diffusion (periplasm) | 2-Acyl-sn-glycero-3-phosphoglycerol (n-C18:1) [periplasm] -> 2-Acyl-sn-glycero-3-phosphoglycerol (n-C18:1) [cytoplasm] | several | - | G_NEV04095__46__1 | -
2-Acyl-sn-glycero-3-phosphoglycerol (n-C16:1) transporter via facilitated diffusion (periplasm) | 2-Acyl-sn-glycero-3-phosphoglycerol (n-C16:1) [periplasm] -> 2-Acyl-sn-glycero-3-phosphoglycerol (n-C16:1) [cytoplasm] | several | - | G_NEV04095__46__1 | -
2-Acyl-sn-glycero-3-phosphoglycerol (n-C14:1) transporter via facilitated diffusion (periplasm) | 2-Acyl-sn-glycero-3-phosphoglycerol (n-C14:1) [periplasm] -> 2-Acyl-sn-glycero-3-phosphoglycerol (n-C14:1) [cytoplasm] | several | - | G_NEV04095__46__1 | -
2-Acyl-sn-glycero-3-phosphoglycerol (n-C18:0) transporter via facilitated diffusion (periplasm) | 2-Acyl-sn-glycero-3-phosphoglycerol (n-C18:0) [periplasm] -> 2-Acyl-sn-glycero-3-phosphoglycerol (n-C18:0) [cytoplasm] | several | - | G_NEV04095__46__1 | -
2-Acyl-sn-glycero-3-phosphatidate (n-C12:0) transporter via facilitated diffusion (periplasm) | 2-dodecanoyl-sn-glycerol 3-phosphate [periplasm] -> 2-dodecanoyl-sn-glycerol 3-phosphate [cytoplasm] | several | - | G_NEV04095__46__1 | -
2-Acyl-sn-glycero-3-phosphoethanolamine (n-C12:0) transporter via facilitated diffusion (periplasm) | 2-Acyl-sn-glycero-3-phosphoethanolamine (n-C12:0) [periplasm] -> 2-Acyl-sn-glycero-3-phosphoethanolamine (n-C12:0) [cytoplasm] | several | - | G_NEV04095__46__1 | -
Manganese (Mn+2) transport in via proton symport (periplasm) | H+ [periplasm] + Manganese [periplasm] -> H+ [cytoplasm] + Manganese [cytoplasm] | several | - | G_NEV03993__46__1 | -
Xanthosine transport via proton symport (periplasm) | H+ [periplasm] + Xanthosine [periplasm] <-> H+ [cytoplasm] + Xanthosine [cytoplasm] | several | - | G_NEV06662__46__1 | -
L-galactonate transport via proton symport (periplasm) | H+ [periplasm] + L-Galactonate [periplasm] -> H+ [cytoplasm] + L-Galactonate [cytoplasm] | several | - | G_NEV04197__46__1 | -
D-galactonate transport via proton symport (periplasm) | H+ [periplasm] + D-Galactonate [periplasm] -> H+ [cytoplasm] + D-Galactonate [cytoplasm] | several | - | G_NEV04197__46__1 | -
D-glucarate transport via proton symport, reversible (periplasm) | H+ [periplasm] + D-Glucarate [periplasm] <-> H+ [cytoplasm] + D-Glucarate [cytoplasm] | several | - | G_NEV04197__46__1 | -
D-glycerate transport via proton symport, reversible (periplasm) | H+ [periplasm] + (R)-Glycerate [periplasm] <-> H+ [cytoplasm] + (R)-Glycerate [cytoplasm] | several | - | G_NEV04197__46__1 or G_NEV04197__46__1 | -
D-galactarte transport via proton symport, reversible (periplasm) | H+ [periplasm] + D-Galactarate [periplasm] <-> H+ [cytoplasm] + D-Galactarate [cytoplasm] | several | - | G_NEV04197__46__1 | -
Thiol:disulfide reductase (DsbC) | Fused thiol:disulfide interchange protein (reduced) [cytoplasm] + Protein disulfide isomerase II (oxidized) [periplasm] -> Fused thiol:disulfide interchange protein (oxidized) [cytoplasm] + Protein disulfide isomerase II (reduced) [periplasm] | several | - | G_NEV09117__46__1 | -
L-ascorbate transport via PEP:Pyr PTS (periplasm) | Phosphoenolpyruvate [cytoplasm] + L-Ascorbate [periplasm] -> L-ascorbate-6-phosphate [cytoplasm] + Pyruvate [cytoplasm] | several | - | G_NEV05118__46__1 | -
D-fructose transport via PEP:Pyr PTS (periplasm) | Phosphoenolpyruvate [cytoplasm] + D-Fructose [periplasm] -> D-Fructose 1-phosphate [cytoplasm] + Pyruvate [cytoplasm] | several | - | G_NEV05118__46__1 and G_NEV05117__46__1 | -
2-O-alpha-mannosyl-D-glycerate transport via PEP:Pyr PTS (periplasm) | Phosphoenolpyruvate [cytoplasm] + 2(alpha-D-Mannosyl)-D-glycerate [periplasm] -> 2(alpha-D-Mannosyl-6-phosphate)-D-glycerate [cytoplasm] + Pyruvate [cytoplasm] | several | - | G_NEV04799__46__1 and G_NEV05118__46__1 | -
Mannitol transport via PEP:Pyr PTS (periplasm) | Phosphoenolpyruvate [cytoplasm] + D-Mannitol [periplasm] -> D-Mannitol 1-phosphate [cytoplasm] + Pyruvate [cytoplasm] | several | - | G_NEV05118__46__1 | -
D-glucose transport via PEP:Pyr PTS (periplasm) | Phosphoenolpyruvate [cytoplasm] + D-Glucose [periplasm] -> D-Glucose 6-phosphate [cytoplasm] + Pyruvate [cytoplasm] | several | - | G_NEV05118__46__1 | -
N-acetylmuramate transport via PEP:Pyr PTS (periplasm) | Phosphoenolpyruvate [cytoplasm] + N-Acetylmuramate [periplasm] -> N-acetylmuramate 6-phosphate [cytoplasm] + Pyruvate [cytoplasm] | several | - | G_NEV05118__46__1 | -
D-mannose transport via PEP:Pyr PTS (periplasm) | D-Mannose [periplasm] + Phosphoenolpyruvate [cytoplasm] -> D-Mannose 6-phosphate [cytoplasm] + Pyruvate [cytoplasm] | several | - | G_NEV05118__46__1 | -
Maltose transport via PEP:Pyr PTS (periplasm) | Maltose [periplasm] + Phosphoenolpyruvate [cytoplasm] -> Maltose 6'-phosphate [cytoplasm] + Pyruvate [cytoplasm] | several | - | G_NEV05118__46__1 | -
Fructose transport via PEP:Pyr PTS (f6p generating) (periplasm) | Phosphoenolpyruvate [cytoplasm] + D-Fructose [periplasm] -> D-Fructose 6-phosphate [cytoplasm] + Pyruvate [cytoplasm] | several | - | G_NEV05118__46__1 | -
D-glucosamine transport via PEP:Pyr PTS (periplasm) | Phosphoenolpyruvate [cytoplasm] + D-Glucosamine [periplasm] -> D-Glucosamine 6-phosphate [cytoplasm] + Pyruvate [cytoplasm] | several | - | G_NEV05118__46__1 | -
2-Deoxy-D-glucose transport via PEP:Pyr PTS (periplasm) | Phosphoenolpyruvate [cytoplasm] + 2 Deoxy D glucose [periplasm] -> 2 Deoxy D glucose 6 phosphate [cytoplasm] + Pyruvate [cytoplasm] | several | - | G_NEV05118__46__1 | -
Arbutin transport via PEP:Pyr PTS (periplasm) | Phosphoenolpyruvate [cytoplasm] + Arbutin [periplasm] -> Arbutin 6-phosphate [cytoplasm] + Pyruvate [cytoplasm] | several | - | G_NEV05118__46__1 | -
1,4-alpha-D-glucan transport via ABC system (periplasm) | 1,4-alpha-D-glucan [periplasm] + ATP [cytoplasm] + H2O [cytoplasm] -> H+ [cytoplasm] + ADP [cytoplasm] + Phosphate [cytoplasm] + 1,4-alpha-D-glucan [cytoplasm] | several | - | G_NEV04692__46__1 and G_NEV04694__46__1 | -
Sn-Glycerol 3-phosphate transport via ABC system (periplasm) | ATP [cytoplasm] + H2O [cytoplasm] + Glycerol 3-phosphate [periplasm] -> H+ [cytoplasm] + Glycerol 3-phosphate [cytoplasm] + ADP [cytoplasm] + Phosphate [cytoplasm] | several | 3.6.3.20 | G_NEV04695__46__1 and G_NEV04692__46__1 and G_NEV04693__46__1 and G_NEV04694__46__1 | -
Sn-glycerol-3-phosphoglycerol transport via ABC system (periplasm) | ATP [cytoplasm] + H2O [cytoplasm] + Glycerophosphoglycerol [periplasm] -> Glycerophosphoglycerol [cytoplasm] + H+ [cytoplasm] + ADP [cytoplasm] + Phosphate [cytoplasm] | several | - | G_NEV04695__46__1 and G_NEV04692__46__1 and G_NEV04693__46__1 and G_NEV04694__46__1 | -
Sn-glycerol-3-phosphoethanolamine transport via ABC system (periplasm) | ATP [cytoplasm] + H2O [cytoplasm] + Sn-Glycero-3-phospho-1-inositol [periplasm] -> H+ [cytoplasm] + ADP [cytoplasm] + Phosphate [cytoplasm] + Sn-Glycero-3-phospho-1-inositol [cytoplasm] | several | - | G_NEV04695__46__1 and G_NEV04692__46__1 and G_NEV04693__46__1 and G_NEV04694__46__1 | -
Sn-glycerol-3-phosphoserine transport via ABC system (periplasm) | ATP [cytoplasm] + H2O [cytoplasm] + Glycerophosphoserine [periplasm] -> Glycerophosphoserine [cytoplasm] + H+ [cytoplasm] + ADP [cytoplasm] + Phosphate [cytoplasm] | several | - | G_NEV04695__46__1 and G_NEV04692__46__1 and G_NEV04693__46__1 and G_NEV04694__46__1 | -
Sn-Glycerol 2-phosphate transport via ABC system (periplasm) | ATP [cytoplasm] + Glycerol 2-phosphate [periplasm] + H2O [cytoplasm] -> H+ [cytoplasm] + ADP [cytoplasm] + Phosphate [cytoplasm] + Glycerol 2-phosphate [cytoplasm] | several | - | G_NEV04695__46__1 and G_NEV04692__46__1 and G_NEV04693__46__1 and G_NEV04694__46__1 | -
Transport of poly-?-1,6-N-acetyl-D-glucosamine (poly-?-1,6-N-acetyl-D-glucosamine synthase) | Poly-?-1,6-N-acetyl-D-glucosamine [cytoplasm] -> Poly-?-1,6-N-acetyl-D-glucosamine [periplasm] | several | - | G_NEV08415__46__1 | -
Sulfoacetate transport via ABC system (periplasm) | ATP [cytoplasm] + Sulfoacetate [periplasm] + H2O [cytoplasm] -> H+ [cytoplasm] + Sulfoacetate [cytoplasm] + ADP [cytoplasm] + Phosphate [cytoplasm] | several | - | (G_NEV08575__46__1 and G_NEV08579__46__1 and G_NEV08581__46__1) or G_NEV09155__46__1 or G_NEV09154__46__1 | -
Methanesulfonate transport via ABC system (periplasm) | ATP [cytoplasm] + H2O [cytoplasm] + Methanesulfonate [periplasm] -> H+ [cytoplasm] + ADP [cytoplasm] + Phosphate [cytoplasm] + Methanesulfonate [cytoplasm] | several | - | (G_NEV08575__46__1 and G_NEV08579__46__1 and G_NEV08581__46__1) or G_NEV09154__46__1 or G_NEV09155__46__1 | -
Shikimate transport in via proton symport (periplasm) | H+ [periplasm] + Shikimate [periplasm] -> H+ [cytoplasm] + Shikimate [cytoplasm] | several | - | G_NEV04894__46__1 | -
Aerobactin transport via ABC system (periplasm) | ATP [cytoplasm] + Aerobactin [periplasm] + H2O [cytoplasm] -> H+ [cytoplasm] + ADP [cytoplasm] + Phosphate [cytoplasm] + Aerobactin [cytoplasm] | several | - | G_NEV05840__46__1 or G_NEV04308__46__1 | -
Methylpshophonic acid abc transporter | Methylphosphonic acid [periplasm] + ATP [cytoplasm] + H2O [cytoplasm] -> H+ [cytoplasm] + Methylphosphonic acid [cytoplasm] + ADP [cytoplasm] + Phosphate [cytoplasm] | several | - | G_NEV06413__46__1 and G_NEV08375__46__1 and (G_NEV08374__46__1 or G_NEV08374__46__1) | -
Deoxyinosine transport in via proton symport (periplasm) | Deoxyinosine [periplasm] + H+ [periplasm] -> H+ [cytoplasm] + Deoxyinosine [cytoplasm] | several | - | G_NEV08788__46__1 | -
F- efflux transport | Fluoride [cytoplasm] -> Fluoride [periplasm] | several | - | G_NEV08228__46__1 | -
Indole transport via proton symport, irreversible (periplasm) | H+ [cytoplasm] + Indole [cytoplasm] -> H+ [periplasm] + Indole [periplasm] | several | - | G_NEV04486__46__1 and G_NEV04485__46__1 and G_NEV09167__46__1 | -
L-aspartate transport via ABC system (periplasm) | ATP [cytoplasm] + L-Aspartate [periplasm] + H2O [cytoplasm] -> H+ [cytoplasm] + L-Aspartate [cytoplasm] + ADP [cytoplasm] + Phosphate [cytoplasm] | several | 3.6.3.21 | (G_NEV07422__46__1 or G_NEV09034__46__1) and (G_NEV07420__46__1 or G_NEV09032__46__1 or G_NEV08555__46__1 or G_NEV06385__46__1 or G_NEV04209__46__1 or G_NEV04775__46__1) and (G_NEV07421__46__1 or G_NEV09033__46__1 or G_NEV06430__46__1) and G_NEV07423__46__1 | -
L-glutamate transport via ABC system (periplasm) | ATP [cytoplasm] + H2O [cytoplasm] + L-Glutamate [periplasm] -> H+ [cytoplasm] + ADP [cytoplasm] + Phosphate [cytoplasm] + L-Glutamate [cytoplasm] | several | 3.6.3.21 | G_NEV07422__46__1 and G_NEV07420__46__1 and G_NEV07421__46__1 and G_NEV07423__46__1 | -
3-phenylpropionate transport via proton symport, reversible (periplasm) | Phenylpropanoate [periplasm] + H+ [periplasm] <-> H+ [cytoplasm] + Phenylpropanoate [cytoplasm] | several | - | G_NEV05590__46__1 | -
Na+/Propionate symporter (periplasm) | Sodium [periplasm] + Propionate (n-C3:0) [periplasm] -> Propionate (n-C3:0) [cytoplasm] + Sodium [cytoplasm] | several | - | G_NEV04007__46__1 | -
L-histidine transport via ABC system (periplasm) | L-Histidine [periplasm] + ATP [cytoplasm] + H2O [cytoplasm] -> H+ [cytoplasm] + ADP [cytoplasm] + Phosphate [cytoplasm] + L-Histidine [cytoplasm] | several | 3.6.3.21 | (G_NEV03986__46__1 and G_NEV05821__46__1) or G_NEV05822__46__1 or G_NEV05820__46__1 | -
Orotate transport via proton symport (2 H) (periplasm) | 2 H+ [periplasm] + Orotate [periplasm] -> 2 H+ [cytoplasm] + Orotate [cytoplasm] | several | - | G_NEV06022__46__1 | -
Coprogen transport via ABC system (periplasm) | ATP [cytoplasm] + H2O [cytoplasm] + Coprogen [periplasm] -> H+ [cytoplasm] + ADP [cytoplasm] + Phosphate [cytoplasm] + Coprogen [cytoplasm] | several | - | G_NEV05840__46__1 and G_NEV04308__46__1 | -
Adenosylcobalamin transport via ABC system (periplasm) | ATP [cytoplasm] + Adenosylcobalamin [periplasm] + H2O [cytoplasm] -> Adenosylcobalamin [cytoplasm] + H+ [cytoplasm] + ADP [cytoplasm] + Phosphate [cytoplasm] | several | - | G_NEV05840__46__1 and G_NEV05841__46__1 | -
Deoxyuridine transport in via proton symport (periplasm) | H+ [periplasm] + Deoxyuridine [periplasm] -> Deoxyuridine [cytoplasm] + H+ [cytoplasm] | several | - | G_NEV08742__46__1 | -
Ethanesulfonate transport via ABC system (periplasm) | ATP [cytoplasm] + H2O [cytoplasm] + Ethanesulfonate [periplasm] -> H+ [cytoplasm] + ADP [cytoplasm] + Phosphate [cytoplasm] + Ethanesulfonate [cytoplasm] | several | - | G_NEV08575__46__1 and G_NEV08579__46__1 and G_NEV08581__46__1 | -
Guanosine transport out via proton antiport (periplasm) | H+ [periplasm] + Guanosine [cytoplasm] -> H+ [cytoplasm] + Guanosine [periplasm] | several | - | G_NEV06914__46__1 | -
Thiamine transport via ABC system (periplasm) | ATP [cytoplasm] + H2O [cytoplasm] + Thiamin [periplasm] -> H+ [cytoplasm] + ADP [cytoplasm] + Phosphate [cytoplasm] + Thiamin [cytoplasm] | several | - | G_NEV06672__46__1 | -
D-xylose transport in via proton symport (periplasm) | H+ [periplasm] + D-Xylose [periplasm] -> H+ [cytoplasm] + D-Xylose [cytoplasm] | several | - | G_NEV08402__46__1 | -
Maltotetraose transport via ABC system (periplasm) | Maltotetraose [periplasm] + ATP [cytoplasm] + H2O [cytoplasm] -> H+ [cytoplasm] + ADP [cytoplasm] + Phosphate [cytoplasm] + Maltotetraose [cytoplasm] | several | 3.6.3 | G_NEV06002__46__1 and G_NEV07821__46__1 and G_NEV07822__46__1 and G_NEV08201__46__1 and G_NEV08199__46__1 and G_NEV04239__46__1 and G_NEV06626__46__1 and G_NEV07712__46__1 and G_NEV08562__46__1 and G_NEV09153__46__1 and G_NEV04553__46__1 and G_NEV08312__46__1 and G_NEV06318__46__1 and G_NEV06304__46__1 and G_NEV07402__46__1 and G_NEV07403__46__1 | -
Maltotriose transport via ABC system (periplasm) | ATP [cytoplasm] + Maltotriose [periplasm] + H2O [cytoplasm] -> H+ [cytoplasm] + ADP [cytoplasm] + Phosphate [cytoplasm] + Maltotriose [cytoplasm] | several | 3.6.3 | G_NEV06002__46__1 and G_NEV07821__46__1 and G_NEV07822__46__1 and G_NEV08201__46__1 and G_NEV08199__46__1 and G_NEV04239__46__1 and G_NEV06626__46__1 and G_NEV07712__46__1 and G_NEV08562__46__1 and G_NEV09153__46__1 and G_NEV04553__46__1 and G_NEV08312__46__1 and G_NEV06318__46__1 and G_NEV06304__46__1 and G_NEV07402__46__1 and G_NEV07403__46__1 | -
Maltohexaose transport via ABC system (periplasm) | ATP [cytoplasm] + H2O [cytoplasm] + Maltohexaose [periplasm] -> H+ [cytoplasm] + ADP [cytoplasm] + Phosphate [cytoplasm] + Maltohexaose [cytoplasm] | several | - | G_NEV06002__46__1 and G_NEV07821__46__1 and G_NEV07822__46__1 and G_NEV08201__46__1 and G_NEV08199__46__1 and G_NEV04239__46__1 and G_NEV06626__46__1 and G_NEV07712__46__1 and G_NEV08562__46__1 and G_NEV09153__46__1 and G_NEV04553__46__1 and G_NEV08312__46__1 and G_NEV06318__46__1 and G_NEV06304__46__1 and G_NEV07402__46__1 and G_NEV07403__46__1 | -
Maltose transport via ABC system (periplasm) | Maltose [periplasm] + ATP [cytoplasm] + H2O [cytoplasm] -> H+ [cytoplasm] + Maltose [cytoplasm] + ADP [cytoplasm] + Phosphate [cytoplasm] | several | 3.6.3.19 | G_NEV06002__46__1 and G_NEV07821__46__1 and G_NEV07822__46__1 and G_NEV08201__46__1 and G_NEV08199__46__1 and G_NEV04239__46__1 and G_NEV06626__46__1 and G_NEV07712__46__1 and G_NEV08562__46__1 and G_NEV09153__46__1 and G_NEV04553__46__1 and G_NEV08312__46__1 and G_NEV06318__46__1 and G_NEV06304__46__1 and G_NEV07402__46__1 and G_NEV07403__46__1 | -
Na+/Proline-L symporter (periplasm) | Sodium [periplasm] + L-Proline [periplasm] -> L-Proline [cytoplasm] + Sodium [cytoplasm] | several | - | G_NEV07038__46__1 | -
3-hydroxycinnamic acid transport via proton symport, reversible (periplasm) | H+ [periplasm] + 3-hydroxycinnamic acid [periplasm] <-> H+ [cytoplasm] + 3-hydroxycinnamic acid [cytoplasm] | several | - | G_NEV05182__46__1 | -
3-(3-hydroxyphenyl)propionate transport via proton symport, reversible (periplasm) | H+ [periplasm] + 3-(3-hydroxy-phenyl)propionate [periplasm] <-> H+ [cytoplasm] + 3-(3-hydroxy-phenyl)propionate [cytoplasm] | several | - | G_NEV05182__46__1 | -
Cyanate transport via proton symport (periplasm) | H+ [periplasm] + Cyanate [periplasm] -> H+ [cytoplasm] + Cyanate [cytoplasm] | several | - | G_NEV07073__46__1 | -
Autoinducer-2 ABC transporter | (2R,4S)-2-methyl-2,3,3,4-tetrahydroxytetrahydrofuran [periplasm] + ATP [cytoplasm] + H2O [cytoplasm] -> H+ [cytoplasm] + (2R,4S)-2-methyl-2,3,3,4-tetrahydroxytetrahydrofuran [cytoplasm] + ADP [cytoplasm] + Phosphate [cytoplasm] | several | - | G_NEV05722__46__1 | -
D-glucose transport via ABC system (periplasm) | ATP [cytoplasm] + H2O [cytoplasm] + D-Glucose [periplasm] -> H+ [cytoplasm] + ADP [cytoplasm] + Phosphate [cytoplasm] + D-Glucose [cytoplasm] | several | 3.6.3.17 | G_NEV05722__46__1 and G_NEV05723__46__1 | -
Arsenite efflux via ATP hydrolysis (periplasm) | Arsenite [cytoplasm] + ATP [cytoplasm] + H2O [cytoplasm] -> H+ [cytoplasm] + ADP [cytoplasm] + Phosphate [cytoplasm] + Arsenite [periplasm] | several | 3.6.3.16 | G_NEV04996__46__1 | -
D-galactose transport via ABC system (periplasm) | D-Galactose [periplasm] + ATP [cytoplasm] + H2O [cytoplasm] -> H+ [cytoplasm] + ADP [cytoplasm] + Phosphate [cytoplasm] + D-Galactose [cytoplasm] | several | 3.6.3.17 | G_NEV05723__46__1 and G_NEV05722__46__1 | -
D-ribose transport via ABC system (periplasm) | ATP [cytoplasm] + D-Ribose [periplasm] + H2O [cytoplasm] -> H+ [cytoplasm] + D-Ribose [cytoplasm] + ADP [cytoplasm] + Phosphate [cytoplasm] | several | 3.6.3.17 | G_NEV05723__46__1 and G_NEV05722__46__1 | -
D-allose transport via ABC system (periplasm) | D-Allose [periplasm] + ATP [cytoplasm] + H2O [cytoplasm] -> H+ [cytoplasm] + D-Allose [cytoplasm] + ADP [cytoplasm] + Phosphate [cytoplasm] | several | - | G_NEV05722__46__1 | -
D-xylose transport via ABC system (periplasm) | ATP [cytoplasm] + D-Xylose [periplasm] + H2O [cytoplasm] -> H+ [cytoplasm] + ADP [cytoplasm] + Phosphate [cytoplasm] + D-Xylose [cytoplasm] | several | - | G_NEV05721__46__1 and G_NEV05722__46__1 and G_NEV05723__46__1 | -
L-xylulose transport in via proton symport (periplasm) | H+ [periplasm] + L-Xylulose [periplasm] -> H+ [cytoplasm] + L-Xylulose [cytoplasm] | several | - | G_NEV05312__46__1 and G_NEV05094__46__1 and G_NEV05093__46__1 | -
D-alanyl-D-alanine (DalaDala) transport via ABC system (periplasm) | D-Alanyl-D-alanine [periplasm] + ATP [cytoplasm] + H2O [cytoplasm] -> H+ [cytoplasm] + ADP [cytoplasm] + Phosphate [cytoplasm] + D-Alanyl-D-alanine [cytoplasm] | several | - | - | -
D-alanine transport in via proton symport (periplasm) | H+ [periplasm] + D-Alanine [periplasm] -> H+ [cytoplasm] + D-Alanine [cytoplasm] | several | - | - | -
L-threonine transport via ABC system (periplasm) | ATP [cytoplasm] + L-Threonine [periplasm] + H2O [cytoplasm] -> L-Threonine [cytoplasm] + H+ [cytoplasm] + ADP [cytoplasm] + Phosphate [cytoplasm] | several | - | (G_NEV05391__46__1 or G_NEV04703__46__1 or G_NEV04703__46__1 or G_NEV04499__46__1 or G_NEV04002__46__1 or G_NEV08327__46__1 or G_NEV06544__46__1) and (G_NEV04702__46__1 or G_NEV04498__46__1 or G_NEV04003__46__1 or G_NEV05737__46__1 or G_NEV08326__46__1 or G_NEV06545__46__1) and (G_NEV04701__46__1 or G_NEV04004__46__1 or G_NEV08325__46__1) and (G_NEV04700__46__1 or G_NEV04005__46__1 or G_NEV08324__46__1) and (G_NEV04699__46__1 or G_NEV04445__46__1) | -
L-threonine efflux transport via proton antiport (periplasm) | L-Threonine [cytoplasm] + H+ [periplasm] -> H+ [cytoplasm] + L-Threonine [periplasm] | several | - | G_NEV03740__46__1 | -
L-threonine  via sodium symport (periplasm) | Sodium [periplasm] + L-Threonine [periplasm] -> L-Threonine [cytoplasm] + Sodium [cytoplasm] | several | - | G_NEV07868__46__1 | -
L-threonine reversible transport via proton symport (periplasm) | H+ [periplasm] + L-Threonine [periplasm] -> L-Threonine [cytoplasm] + H+ [cytoplasm] | several | - | G_NEV07955__46__1 or G_NEV05858__46__1 | -
Choline transport via ABC system (periplasm) | ATP [cytoplasm] + Choline [periplasm] + H2O [cytoplasm] -> H+ [cytoplasm] + Choline [cytoplasm] + ADP [cytoplasm] + Phosphate [cytoplasm] | several | - | G_NEV05730__46__1 and G_NEV05729__46__1 and G_NEV05728__46__1 | -
Choline transport via proton antiport (periplasm) | H+ [periplasm] + Choline [cytoplasm] -> H+ [cytoplasm] + Choline [periplasm] | several | - | G_NEV04644__46__1 | -
Choline transport via proton symport (periplasm) | H+ [periplasm] + Choline [periplasm] -> H+ [cytoplasm] + Choline [cytoplasm] | several | - | G_NEV06107__46__1 | -
Formate transport via diffusion (cytoplasm to periplasm) | Formate [cytoplasm] -> Formate [periplasm] | several | - | - | -
Formate transport via proton symport (uptake only, periplasm) | H+ [periplasm] + Formate [periplasm] -> H+ [cytoplasm] + Formate [cytoplasm] | several | - | G_NEV06489__46__1 | -
L-leucine transport via ABC system (periplasm) | ATP [cytoplasm] + H2O [cytoplasm] + L-Leucine [periplasm] -> H+ [cytoplasm] + ADP [cytoplasm] + Phosphate [cytoplasm] + L-Leucine [cytoplasm] | several | - | (G_NEV05391__46__1 or G_NEV04703__46__1 or G_NEV04703__46__1 or G_NEV04499__46__1 or G_NEV04002__46__1 or G_NEV08327__46__1 or G_NEV06544__46__1) and (G_NEV04702__46__1 or G_NEV04498__46__1 or G_NEV04003__46__1 or G_NEV05737__46__1 or G_NEV08326__46__1 or G_NEV06545__46__1) and (G_NEV04701__46__1 or G_NEV04004__46__1 or G_NEV08325__46__1) and (G_NEV04700__46__1 or G_NEV04005__46__1 or G_NEV08324__46__1) and (G_NEV04699__46__1 or G_NEV04445__46__1) | -
L-leucine transport out via proton antiport (periplasm) | H+ [periplasm] + L-Leucine [cytoplasm] -> H+ [cytoplasm] + L-Leucine [periplasm] | several | - | G_NEV04980__46__1 | -
L-methionine transport via ABC system (periplasm) | ATP [cytoplasm] + L-Methionine [periplasm] + H2O [cytoplasm] -> H+ [cytoplasm] + ADP [cytoplasm] + L-Methionine [cytoplasm] + Phosphate [cytoplasm] | several | - | ((G_NEV08583__46__1 or G_NEV08576__46__1 or G_NEV05767__46__1 or G_NEV04719__46__1 or G_NEV07689__46__1 or G_NEV03750__46__1 or G_NEV08863__46__1) and (G_NEV08578__46__1 or G_NEV05765__46__1 or G_NEV05765__46__1)) or G_NEV08577__46__1 or G_NEV05766__46__1 or G_NEV07687__46__1 | -
L-methionine tranport out via proton antiport (periplasm) | H+ [periplasm] + L-Methionine [cytoplasm] -> H+ [cytoplasm] + L-Methionine [periplasm] | several | - | G_NEV04980__46__1 | -
L-serine via sodium symport (periplasm) | Sodium [periplasm] + L-Serine [periplasm] -> L-Serine [cytoplasm] + Sodium [cytoplasm] | several | - | - | -
L-serine export via facilitated transport | L-Serine [cytoplasm] -> L-Serine [periplasm] | several | - | G_NEV07425__46__1 | -
L-serine reversible transport via proton symport (periplasm) | H+ [periplasm] + L-Serine [periplasm] -> H+ [cytoplasm] + L-Serine [cytoplasm] | several | - | - | -
Glycine betaine transport via ABC system (periplasm) | ATP [cytoplasm] + H2O [cytoplasm] + Glycine betaine [periplasm] -> H+ [cytoplasm] + Glycine betaine [cytoplasm] + ADP [cytoplasm] + Phosphate [cytoplasm] | several | - | G_NEV05729__46__1 | -
Glycine betaine transport via proton antiport (periplasm) | Glycine betaine [cytoplasm] + H+ [periplasm] -> H+ [cytoplasm] + Glycine betaine [periplasm] | several | - | G_NEV05729__46__1 | -
Glycine betaine transport via proton symport (periplasm) | H+ [periplasm] + Glycine betaine [periplasm] -> H+ [cytoplasm] + Glycine betaine [cytoplasm] | several | - | G_NEV06107__46__1 | -
L-cysteine export via facilitated transport | L-Cysteine [cytoplasm] -> L-Cysteine [periplasm] | several | - | G_NEV07425__46__1 or G_NEV07574__46__1 or G_NEV05976__46__1 or G_NEV07365__46__1 or G_NEV09337__46__1 or G_NEV07846__46__1 or G_NEV08940__46__1 or G_NEV06851__46__1 or G_NEV04980__46__1 or G_NEV03743__46__1 or G_NEV04761__46__1 or G_NEV04761__46__1 | -
L-cysteine uptake via ABC system (periplasm) | ATP [cytoplasm] + L-Cysteine [periplasm] + H2O [cytoplasm] -> H+ [cytoplasm] + ADP [cytoplasm] + Phosphate [cytoplasm] + L-Cysteine [cytoplasm] | several | 3.6.3.21 | G_NEV08338__46__1 and G_NEV05822__46__1 and G_NEV05821__46__1 | -
L-cysteine export via ABC system (cytoplasm to periplasm) | L-Cysteine [cytoplasm] + ATP [cytoplasm] + H2O [cytoplasm] -> H+ [cytoplasm] + ADP [cytoplasm] + Phosphate [cytoplasm] + L-Cysteine [periplasm] | several | 3.6.3.21 | G_NEV06908__46__1 and G_NEV04787__46__1 | -
Uracil transport in via proton symport (periplasm) | H+ [periplasm] + Uracil [periplasm] -> H+ [cytoplasm] + Uracil [cytoplasm] | several | - | G_NEV06322__46__1 or G_NEV06322__46__1 | -
Uracil export via facillitated diffusion (periplasm) | Uracil [cytoplasm] -> Uracil [periplasm] | several | - | - | -
Glutathione export via ABC system (cytoplasm to periplasm) | Reduced glutathione [cytoplasm] + ATP [cytoplasm] + H2O [cytoplasm] -> H+ [cytoplasm] + ADP [cytoplasm] + Phosphate [cytoplasm] + Reduced glutathione [periplasm] | several | - | G_NEV04786__46__1 and (G_NEV04787__46__1 or G_NEV04787__46__1) | -
Reduced glutathione via ABC system (periplasm) | ATP [cytoplasm] + H2O [cytoplasm] + Reduced glutathione [periplasm] -> H+ [cytoplasm] + Reduced glutathione [cytoplasm] + ADP [cytoplasm] + Phosphate [cytoplasm] | several | - | G_NEV06282__46__1 and G_NEV06281__46__1 and (G_NEV06279__46__1 or G_NEV06279__46__1 or G_NEV06279__46__1 or G_NEV04475__46__1) and G_NEV06280__46__1 | -
L-lysine transport out via proton antiport (cytoplasm to periplasm) | H+ [periplasm] + L-Lysine [cytoplasm] -> H+ [cytoplasm] + L-Lysine [periplasm] | several | - | G_NEV05215__46__1 or G_NEV07574__46__1 or G_NEV05976__46__1 or G_NEV07365__46__1 or G_NEV09337__46__1 or G_NEV07846__46__1 or G_NEV08940__46__1 or G_NEV06851__46__1 or G_NEV04980__46__1 or G_NEV03743__46__1 or G_NEV04761__46__1 or G_NEV04761__46__1 | -
L-lysine transport in via proton symport (periplasm) | H+ [periplasm] + L-Lysine [periplasm] -> H+ [cytoplasm] + L-Lysine [cytoplasm] | several | - | G_NEV04523__46__1 or G_NEV09120__46__1 | -
L-lysine transport via ABC system (periplasm) | ATP [cytoplasm] + H2O [cytoplasm] + L-Lysine [periplasm] -> H+ [cytoplasm] + ADP [cytoplasm] + Phosphate [cytoplasm] + L-Lysine [cytoplasm] | several | 3.6.3.21 | G_NEV03986__46__1 and G_NEV05821__46__1 and G_NEV05822__46__1 | -
L-arginine transport out via proton antiport (cytoplasm to periplasm) | L-Arginine [cytoplasm] + H+ [periplasm] -> H+ [cytoplasm] + L-Arginine [periplasm] | several | - | G_NEV05215__46__1 or G_NEV07574__46__1 | -
L-arginine transport via ABC system (periplasm) | ATP [cytoplasm] + H2O [cytoplasm] + L-Arginine [periplasm] -> H+ [cytoplasm] + L-Arginine [cytoplasm] + ADP [cytoplasm] + Phosphate [cytoplasm] | several | 3.6.3.21 | (G_NEV08051__46__1 and G_NEV05821__46__1 and G_NEV05822__46__1) or (G_NEV03986__46__1 and G_NEV05821__46__1 and G_NEV04310__46__1 and G_NEV08051__46__1 and G_NEV04309__46__1) | -
Arginine/agmatine antiport (periplasm) | Agmatine [cytoplasm] + L-Arginine [periplasm] <-> L-Arginine [cytoplasm] + Agmatine [periplasm] | several | - | G_NEV07234__46__1 | -
Glycine transport in via proton symport (periplasm) | H+ [periplasm] + Glycine [periplasm] -> H+ [cytoplasm] + Glycine [cytoplasm] | several | - | G_NEV06107__46__1 | -
Glycine transport via facillitated diffusion | Glycine [cytoplasm] <-> Glycine [periplasm] | several | - | G_NEV03926__46__1 | -
Spermidine transport out via proton antiport (periplasm) | H+ [periplasm] + Spermidine [cytoplasm] -> H+ [cytoplasm] + Spermidine [periplasm] | several | - | G_NEV04644__46__1 | -
Spermidine transport via ABC system (periplasm) | ATP [cytoplasm] + Spermidine [periplasm] + H2O [cytoplasm] -> H+ [cytoplasm] + ADP [cytoplasm] + Phosphate [cytoplasm] + Spermidine [cytoplasm] | several | 3.6.3.31 | (G_NEV07456__46__1 and G_NEV08617__46__1 and G_NEV08150__46__1 and G_NEV08618__46__1) or G_NEV08346__46__1 | -
Inosine transport in via proton symport (periplasm) | H+ [periplasm] + Inosine [periplasm] -> H+ [cytoplasm] + Inosine [cytoplasm] | several | - | G_NEV06663__46__1 and G_NEV06660__46__1 | -
Inosine transport out via proton antiport (perisplasm) | H+ [periplasm] + Inosine [cytoplasm] -> H+ [cytoplasm] + Inosine [periplasm] | several | - | G_NEV06914__46__1 | -